One subsystem of Lactobacillus murinus ASF361 (Tjmoutinho/Lactobacillus), a genome-scale metabolic model of Ligilactobacillus murinus ASF361: 3 reactions and 3 genes.
The model file names no subsystems; reactions are grouped by the subsystem or pathway that their identifiers have in BiGG, VMH, KEGG or MetaCyc, so a group may be only a fragment of its pathway.

1. ATP:thiamine diphosphotransferase, EC 2.7.6.2
   ATP + Thiamin <=> AMP + TPP + H+  (cytosol)
   Genes: 1235801_._4_._peg_._73

2. ATP:thiamin-phosphate phosphotransferase, EC 2.7.4.16
   ATP + H+ + Thiamine phosphate <=> ADP + TPP  (cytosol)
   Genes: 1235801_._4_._peg_._308

3. Thiamin hydrolase, EC 3.5.99.2
   H2O + Thiamin => H+ + Toxopyrimidine + 4-Methyl-5--2-hydroxyethyl-thiazole  (cytosol)
   Genes: 1235801_._4_._peg_._1446

Genes: 1235801_._4_._peg_._73, 1235801_._4_._peg_._1446, 1235801_._4_._peg_._308

Subsystem: Thiamine metabolism